Pyrimidine synthesis in Helicobacter pylori GAM250AFi
Subsystem of AGORA2 Helicobacter pylori GAM250AFi, a genome-scale metabolic model of Helicobacter pylori GAM250AFi, version 2.01. It holds 9 reactions and 11 genes.
Reactions are grouped by the subsystem they have in other AGORA2 strains.

1. Carbamoyl-Phosphate Synthase (Glutamine-Hydrolysing) (CBPS), EC 6.3.5.5
   2 ATP + L-glutamine + Water + Bicarbonate -> 2 ADP + Carbamoyl phosphate + L-glutamate + 2 proton + hydrogenphosphate  (cytoplasm)
   Genes: 1159039.3.1356_4.peg or 1159039.3.749_1.peg
   Rhea 18636; KEGG R00575; MetaNetX MNXR96485

2. aspartate carbamoyltransferase (ASPCT), EC 2.1.3.2
   L-aspartate + Carbamoyl phosphate -> N-Carbamoyl-L-aspartate + proton + hydrogenphosphate  (cytoplasm)
   Genes: 1159039.3.618_5.peg
   Rhea 20016; KEGG R01397; MetaNetX MNXR96080

3. Dihydroorotase (DHORTS), EC 3.5.2.3
   (S)-dihydroorotate + Water <-> N-Carbamoyl-L-aspartate + proton  (cytoplasm)
   Genes: 1159039.3.1501_6.peg
   Rhea 24299; KEGG R01993; MetaNetX MNXR97428

4. CTP Synthase (Glutamine) (CTPS2), EC 6.3.4.2
   ATP + L-glutamine + Water + UTP -> ADP + CTP + L-glutamate + 2 proton + hydrogenphosphate  (cytoplasm)
   Genes: 1159039.3.597_19.peg
   Rhea 26429; KEGG R00573; MetaNetX MNXR96945

5. dihydoorotic acid dehydrogenase (quinone8) (DHORD2), EC 1.3.5.2
   (S)-dihydroorotate + Ubiquinone-8 -> Orotate + Ubiquinol-8  (cytoplasm)
   Genes: 1159039.3.690_7.peg
   MetaNetX MNXR68704

6. Orotidine-5-phosphate pyrophosphate phosphoribosyltransferase (OROTPT), EC 2.4.2.10
   Orotate + 5-Phospho-alpha-D-ribose 1-diphosphate -> Orotidine 5-phosphate + Diphosphate  (cytoplasm)
   Genes: 1159039.3.729_13.peg
   MetaNetX MNXR69599

7. Orotidine-5-Phosphate Decarboxylase (OMPDC), EC 4.1.1.23
   proton + Orotidine 5-phosphate -> Carbon dioxide + UMP  (cytoplasm)
   Genes: 1159039.3.1304_14.peg
   Rhea 11599; KEGG R00965; MetaNetX MNXR102190

8. dihydroorotic acid (menaquinone-8) (DHORD5), EC 1.3.5.2
   (S)-dihydroorotate + Menaquinone 8 -> Menaquinol 8 + Orotate  (cytoplasm)
   Genes: 1159039.3.690_7.peg
   MetaNetX MNXR26702

9. yUMP synthetase (YUMPS), EC 4.2.1.70
   alpha-D-Ribose 5-phosphate + uracil <-> Water + Pseudouridine 5-phosphate  (cytoplasm)
   Genes: (unknown gene and HMPREF1411_RS02860) or unknown genes and HMPREF1411_RS03430 and unknown genes and HMPREF1411_RS09045)
   MetaNetX MNXR70083